Styrene degradation - Listeria monocytogenes EGD (serotype 1/2a)
KEGG pathway lmod00643
Organism: Listeria monocytogenes EGD (serotype 1/2a) (Prokaryotes > Bacteria > Bacilli > Listeria)
Projected from a reference pathway through KEGG orthologs, so not all of it need apply to this organism.
Class: Metabolism > Xenobiotics biodegradation and metabolism

Reactions
  Lactoyl-CoA => (S)-Lactate. Lactoyl-CoA + Acetate <=> (S)-Lactate + Acetyl-CoA (R05508, EC 2.8.3.1). Catalysed by propionate CoA-transferase: LMON_2248.
  3-Vinylcatechol => 2-Hydroxy-6-oxoocta-2,4,7-trienoate. 3-Vinylcatechol + Oxygen <=> 2-Hydroxy-6-oxoocta-2,4,7-trienoate (R05404, EC 1.13.11.2). Catalysed by catechol 2,3-dioxygenase: LMON_0650.
